Lipopolysaccharide Biosynthesis / Recycling in Leptospira biflexa serovar Patoc strain 'Patoc 1 (Paris)'
Subsystem of KBase model GCF_000017685.1, a genome-scale metabolic model of Leptospira biflexa serovar Patoc strain 'Patoc 1 (Paris)'. It holds 10 reactions.
The model file names no subsystems; reactions are grouped by the subsystem or pathway that their identifiers have in BiGG, VMH, KEGG or MetaCyc, so a group may be only a fragment of its pathway.

- ATP + heptosyl-heptosyl-kdo2-lipidA -> ADP + 4 H+ + phospho-heptosyl-heptosyl-kdo2-lipidA in the cytosol. LPS heptose kinase I (LPS core synthesis), no gene assigned.
- ADP-L-glycero-D-manno-heptose + phospho-heptosyl-heptosyl-kdo2-lipidA -> ADP + heptosyl-phospho-heptosyl-heptosyl-kdo2-lipidA in the cytosol. heptosyltransferase III (LPS core synthesis), no gene assigned.
- ATP + heptosyl-phospho-heptosyl-heptosyl-kdo2-lipidA -> ADP + H+ + phospho-heptosyl-phospho-heptosyl-heptosyl-kdo2-lipidA in the cytosol. LPS heptose kinase II (LPS core synthesis), no gene assigned.
- CMP-KDO + phospho-heptosyl-phospho-heptosyl-heptosyl-kdo2-lipidA -> CMP + H+ + kdo-phospho-heptosyl-phospho-heptosyl-heptosyl-kdo2-lipidA in the cytosol. 3-deoxy-D-manno-octulosonic acid transferase III (LPS core biosynthesis), no gene assigned.
- 4 H+ + dTDP-rhamnose + kdo-phospho-heptosyl-phospho-heptosyl-heptosyl-kdo2-lipidA -> dTDP + inner core oligosaccharide lipid A in the cytosol. rhamnosyltransferase I (LPS core biosynthesis), no gene assigned.
- UDP-glucose + inner core oligosaccharide lipid A -> UDP + 4 H+ + glucosyl-inner core oligosaccharide lipid A in the cytosol. glucosyltransferase I (LPS core synthesis), no gene assigned.
- UDP-glucose + glucosyl-inner core oligosaccharide lipid A -> UDP + galactosyl-glucosyl-inner core oligosaccharide lipid A in the cytosol. galactosyltransferase I (LPS core synthesis), no gene assigned.
- UDP-glucose + galactosyl-glucosyl-inner core oligosaccharide lipid A -> UDP + glucosyl-galactosyl-glucosyl-inner core oligosaccharide lipid A in the cytosol. glucosyltransferase II (LPS core synthesis), no gene assigned.
- UDP-glucose + glucosyl-galactosyl-glucosyl-inner core oligosaccharide lipid A -> UDP + glucosyl-glucosyl-galactosyl-glucosyl-inner core oligosaccharide lipid A in the cytosol. glucosyltransferase III (LPS core synthesis), no gene assigned.
- ADP-L-glycero-D-manno-heptose + glucosyl-glucosyl-galactosyl-glucosyl-inner core oligosaccharide lipid A -> ADP + core oligosaccharide lipid A in the cytosol. heptosyltransferase IV (LPS core synthesis), no gene assigned.